blankName (saracardoso/Metabolic_Models): Pentose phosphate pathway
Organism: Homo sapiens
29 reactions and 29 genes.

1. MAR04351, EC 5.3.1.6
   ribose-5-phosphate <-> ribulose-5-phosphate  (endoplasmic reticulum)
   Genes: RPIA
   Evidence: PMID 14690456, 14988808, 15234337, 2843500

2. MAR04354, EC 5.4.2.2, 5.4.2.7
   ribose-1-phosphate <-> ribose-5-phosphate  (cytosol)
   Genes: PGM1 or PGM2
   Evidence: PMID 14953458, 3023765, 5769188, 8050998

3. MAR04052, EC 2.7.6.1
   ATP + ribose-5-phosphate -> AMP + H+ + PRPP  (cytosol)
   Genes: PRPS2 or PRPS1 or PRPS1L1
   Evidence: PMID 11101685, 7572345

4. MAR04350, EC 2.7.1.15
   ADP + H+ + ribose-5-phosphate <-> ATP + ribose  (cytosol)
   Genes: BABAM2 or RBKS
   Evidence: PMID 13295274, 17618002

5. MAR04841, EC 1.2.1.5
   H+ + NADH + ribose <-> NAD+ + ribitol  (cytosol)
   Genes: ALDH3B1 or ALDH3A1 or ALDH3B2 or ALDH1A3
   Evidence: PMID 15234337

6. MAR04352, EC 5.3.1.6
   ribose-5-phosphate <-> ribulose-5-phosphate  (cytosol)
   Genes: RPIA
   Evidence: PMID 14690456, 14988808, 15234337, 2843500

7. MAR04477, EC 5.1.3.1
   D-xylulose-5-phosphate <-> ribulose-5-phosphate  (cytosol)
   Genes: RPE or RPEL1
   Evidence: PMID 15234337, 234468, 2843500

8. Ribulose 5-Phosphate 3-Epimerase, EC 5.1.3.1
   2 ribulose-5-phosphate <-> 2 D-xylulose-5-phosphate  (cytosol)
   Genes: RPE
   Evidence: PMID 4382012, 13575411

9. MAR04404, EC 2.2.1.1
   D-xylulose-5-phosphate + erythrose-4-phosphate -> fructose-6-phosphate + GAP  (cytosol)
   Genes: TKTL1 or TKTL2 or TKT
   Evidence: PMID 234468, 2495942, 2843500, 3089282, 5141430, 7115375, 7154948, 9924800 Closed in the default model.

10. MAR04565, EC 2.2.1.2
   GAP + sedoheptulose-7-phosphate <-> erythrose-4-phosphate + fructose-6-phosphate  (cytosol)
   Genes: TALDO1
   Evidence: PMID 8549825

11. MAR04501, EC 2.2.1.1
   D-xylulose-5-phosphate + ribose-5-phosphate -> GAP + sedoheptulose-7-phosphate  (cytosol)
   Genes: TKTL1 or TKTL2 or TKT
   Evidence: PMID 13385248, 2495942 Closed in the default model.

12. MAR04568, EC 2.7.1.11
   H+ + sedoheptulose-1,7-bisphosphate + UDP <-> sedoheptulose-7-phosphate + UTP  (cytosol)
   Genes: PFKP or PFKL or PFKM
   Evidence: PMID 11945275

13. MAR04567, EC 2.7.1.11
   ADP + H+ + sedoheptulose-1,7-bisphosphate -> ATP + sedoheptulose-7-phosphate  (cytosol)
   Genes: PFKP or PFKL or PFKM
   Evidence: PMID 4084320, 4272358 Closed in the default model.

14. MAR04710, EC 5.4.2.7
   2-deoxy-D-ribose-1-phosphate <-> 2-deoxy-D-ribose-5-phosphate  (cytosol)
   Genes: PGM2 or ST20
   Evidence: PMID 3023765

15. MAR04398, EC 4.1.2.4
   2-deoxy-D-ribose-5-phosphate -> acetaldehyde + GAP  (cytosol)
   Genes: DERA
   Evidence: PMID 4989681, 9226884 Closed in the default model.

16. MAR08074, EC 2.7.1.15
   ATP + deoxyribose -> 2-deoxy-D-ribose-5-phosphate + ADP + H+  (cytosol)
   Genes: BABAM2 or RBKS

17. L-Arabinitol 4-Dehydrogenase, EC 3.1.1.4
   NAD+ + D-Arabitol <-> H+ + L-xylulose + NADH  (cytosol)
   Evidence: PMID 16435225

18. Hydrolysis of Glycylphenylalanine
   H2O + Glycyl-Phenylalanine -> glycine + phenylalanine  (cytosol) Closed in the default model.

19. MAR04304, EC 1.1.1.49
   glucose-6-phosphate + NADP+ -> glucono-1,5-lactone-6-phosphate + H+ + NADPH  (endoplasmic reticulum)
   Genes: G6PD
   Evidence: PMID 15774558, 16756494, 2753047, 4169027

20. MAR04623, EC 3.1.1.31
   glucono-1,5-lactone-6-phosphate + H2O -> 6-phospho-D-gluconate + H+  (endoplasmic reticulum)
   Genes: H6PD or PGLS
   Evidence: PMID 3858849, 3932573, 6852020, 971315

21. MAR04473, EC 1.1.1.44
   6-phospho-D-gluconate + NADP+ -> CO2 + NADPH + ribulose-5-phosphate  (endoplasmic reticulum)
   Genes: PGD
   Evidence: PMID 12398160, 1504088, 15558954, 16756494, 2753047, 3943305, 6212636, 7194116, 7225115, 7623792

22. MAR08653, EC 3.1.1.31
   glucono-1,5-lactone-6-phosphate + H+ + NADH <-> glucose-6-phosphate + NAD+  (endoplasmic reticulum)
   Genes: H6PD or PGLS

23. MAR04306, EC 1.1.1.49
   glucono-1,5-lactone-6-phosphate + H+ + NADPH <-> glucose-6-phosphate + NADP+  (cytosol)
   Genes: G6PD
   Evidence: PMID 15774558, 16756494, 2753047, 4169027

24. Glucose 6-Phosphate Dehydrogenase
   3 glucose-6-phosphate + 3 NADP+ -> 3 glucono-1,5-lactone-6-phosphate + 3 H+ + 3 NADPH  (cytosol)
   Genes: G6PD
   Evidence: PMID 4382012, 13575411

25. MAR04625, EC 3.1.1.31
   glucono-1,5-lactone-6-phosphate + H2O -> 6-phospho-D-gluconate + H+  (cytosol)
   Genes: H6PD or PGLS
   Evidence: PMID 3858849, 3932573, 6852020, 971315

26. MAR04474, EC 1.1.1.44
   6-phospho-D-gluconate + NADP+ -> CO2 + NADPH + ribulose-5-phosphate  (cytosol)
   Genes: PGD
   Evidence: PMID 12398160, 1504088, 15558954, 16756494, 2753047, 3943305, 6212636, 7194116, 7225115, 7623792

27. MAR04476, EC 2.3.1.57
   6-phospho-D-gluconate + ADP + H+ <-> ATP + D-gluconic acid  (cytosol)
   Genes: SAT1 or SAT2
   Evidence: PMID 10978316

28. Phosphogluconate Dehydrogenase, EC 1.1.1.44
   3 6-phospho-D-gluconate + 3 NADP+ -> 3 CO2 + 3 NADPH + 3 ribulose-5-phosphate  (cytosol)
   Genes: PGD
   Evidence: PMID 4382012, 13575411

29. 6-Phosphogluconolactonase, EC 3.1.1.31
   3 glucono-1,5-lactone-6-phosphate + 3 H2O -> 3 6-phospho-D-gluconate + 3 H+  (cytosol)
   Genes: PGLS
   Evidence: PMID 4382012, 13575411